Steroid metabolism in Homo sapiens
Subsystem of blankName (saracardoso/Metabolic_Models), a genome-scale metabolic model of Homo sapiens. It holds 73 reactions and 92 genes.

1. MAR01644, EC 4.2.1.107
   3alpha,7alpha,12alpha-trihydroxy-5beta-cholest-24-enoyl-CoA + H2O → (24R,25R)3alpha,7alpha,12alpha,24-tetrahydroxy-5beta-cholestanoyl-CoA  (mitochondria)
   Genes: ACAA1 and EHHADH and HSD17B4
   Evidence: PMID 10709654

2. MAR01651, EC 1.1.1.35, 1.1.1.211
   (24R,25R)3alpha,7alpha,12alpha,24-tetrahydroxy-5beta-cholestanoyl-CoA + NAD+ ⇌ 3alpha,7alpha,12alpha-trihydroxy-5beta-24-oxocholestanoyl-CoA + H+ + NADH  (mitochondria)
   Genes: HSD17B10 and HADHA and HADH
   Evidence: PMID 10709654

3. MAR01920, EC 3.1.6.2
   cholesterol-sulfate + H2O → cholesterol + H+ + sulfate  (cytosol)
   Genes: STS
   Evidence: PMID 1606923, 10049998 Closed in the default model.

4. MAR01924
   cholesterol + STAR → cholesterol-STAR  (cytosol)
   Genes: STARD7 or STARD8 or STARD13 or STAR or STARD9 or STARD4 or STARD5 or STARD6 or STARD10
   Evidence: PMID 15897605 Closed in the default model.

5. MAR01926
   cholesterol-STAR → cholesterol + STAR  (mitochondria)
   Evidence: PMID 16973755 Closed in the default model.

6. MAR01927, EC 1.14.13.-
   cholesterol + H+ + NADPH + O2 → 22beta-hydroxycholesterol + H2O + NADP+  (mitochondria)
   Genes: COQ6 or CYP2E1 or CYP4V2
   Evidence: PMID 9578606, 3024157 Closed in the default model.

7. MAR01928, EC 1.14.15.16
   22beta-hydroxycholesterol + H+ + NADPH + O2 → 20alpha,22beta dihydroxycholesterol + H2O + NADP+  (mitochondria)
   Genes: CYP11A1
   Evidence: PMID 3024157, 9578606 Closed in the default model.

8. MAR01929, EC 1.14.15.16
   20alpha,22beta dihydroxycholesterol + H+ + NADPH + O2 → 2 H2O + isocaproic-aldehyde + NADP+ + pregnenolone  (mitochondria)
   Genes: CYP11A1
   Evidence: PMID 9578606, 3024157 Closed in the default model.

9. MAR07935, EC 1.14.15.6
   cholesterol + H+ + NADPH + 2 O2 → 2 H2O + isocaproic-aldehyde + NADP+ + pregnenolone  (mitochondria)
   Genes: CYP11A1

10. Formation of 21-hydroxypregnenolone, EC 1.14.99.10
   H+ + NADPH + O2 + pregnenolone → 21-hydroxypregnenolone + H2O + NADP+  (cytosol)
   Genes: CYP21A2 Closed in the default model.

11. Formation of 11-deoxycorticosterone, EC 1.1.1.145, 5.3.3.1
   21-hydroxypregnenolone + NAD+ → 11-deoxycorticosterone + H+ + NADH  (cytosol)
   Genes: HSD3B1 or HSD3B2

12. MAR01948, EC 1.14.99.10
   17alpha-hydroxypregnenolone + H+ + NADPH + O2 → 17alpha,21-dihydroxypregnenolone + H2O + NADP+  (cytosol)
   Genes: CYP21A2 Closed in the default model.

13. MAR01949, EC 1.1.1.145, 5.3.3.1
   17alpha,21-dihydroxypregnenolone + NAD+ → 11-deoxycortisol + H+ + NADH  (cytosol)
   Genes: HSD3B1 or HSD3B2 Closed in the default model.

14. MAR01990, EC 1.14.99.10
   cortisol + H2O + NADP+ → 21-deoxycortisol + H+ + NADPH + O2  (cytosol)
   Genes: CYP21A2

15. MAR01991, EC 1.14.99.9
   21-deoxycortisol + H2O + NADP+ → 11beta-hydroxyprogesterone + H+ + NADPH + O2  (cytosol)
   Genes: CYP17A1

16. MAR01992, EC 1.14.99.10
   11beta-hydroxyprogesterone + H+ + NADPH + O2 → corticosterone + H2O + NADP+  (cytosol)
   Genes: CYP21A2

17. MAR02003, EC 1.1.1.213
   3alpha-hydroxy-5alpha-pregnan-20-one + NADP+ → 5alpha-pregnane-3,20-dione + H+ + NADPH  (cytosol)
   Genes: AKR1C2 or AKR1C1 or AKR1C3 or AKR1C4 Closed in the default model.

18. MAR02002, EC 1.3.1.30
   5alpha-pregnane-3,20-dione + NADP+ ⇌ H+ + NADPH + progesterone  (cytosol)
   Genes: SRD5A3 or SRD5A1 or SRD5A2

19. MAR01993, EC 1.14.15.4
   H+ + NADPH + O2 + progesterone → 11beta-hydroxyprogesterone + H2O + NADP+  (cytosol)
   Genes: CYP11B1 or CYP11B2 Closed in the default model.

20. MAR02007, EC 1.14.99.10
   H+ + NADPH + O2 + progesterone → 11-deoxycorticosterone + H2O + NADP+  (cytosol)
   Genes: CYP21A2
   Evidence: PMID 3487786, 3038528 Closed in the default model.

21. MAR07976
   H+ + NADPH + progesterone → 20alpha-hydroxy-4-pregnen-3-one + NADP+  (cytosol)
   Genes: AKR1C1

22. MAR10066
   20alpha-hydroxy-4-pregnen-3-one + NAD+ → H+ + NADH + progesterone  (cytosol)
   Genes: AKR1C1
   Evidence: PMID 11013348, 6935192, 10557352, 8172618 Closed in the default model.

23. MAR02004, EC 1.1.1.50
   5alpha-pregnane-3,20-dione + H+ + NADH ⇌ allopregnanolone + NAD+  (cytosol)
   Genes: AKR1C4
   Evidence: PMID 12416991

24. MAR02005, EC 1.14.99.10
   allopregnanolone + H+ + NADH + O2 → 21-hydroxyallopregnanolone + H2O + NAD+  (cytosol)
   Genes: CYP21A2
   Evidence: PMID 12376740

25. MAR02009, EC 1.14.15.4
   11-deoxycorticosterone + H+ + NADPH + O2 → corticosterone + H2O + NADP+  (mitochondria)
   Genes: CYP11B1 or CYP11B2
   Evidence: PMID 2592361, 1741400 Closed in the default model.

26. MAR02010, EC 1.14.15.5
   corticosterone + H+ + NADPH + O2 → 18-hydroxycorticosterone + H2O + NADP+  (mitochondria)
   Genes: CYP11B2
   Evidence: PMID 2592361, 2256920 Closed in the default model.

27. MAR02011, EC 1.14.15.5
   18-hydroxycorticosterone + H+ + NADPH + O2 → aldosterone + 2 H2O + NADP+  (mitochondria)
   Genes: CYP11B2
   Evidence: PMID 2592361, 2256920 Closed in the default model.

28. MAR04766, EC 2.4.1.17
   bilirubin + 2 UDP-glucuronate → bilirubin-bisglucuronoside + 2 UDP  (endoplasmic reticulum)
   Genes: UGT2B10 or UGT2A3 or UGT2B28 or UGT3A1 or UGT2B4 or UGT1A6 or UGT3A2 or UGT2B7 or UGT2A1 or UGT2B15 or UGT2B17 or UGT2B11 or UGT1A5 or UGT1A9 or UGT1A1 or UGT1A8 or UGT1A10 or UGT1A3 or UGT1A7 or UGT1A4
   Evidence: PMID 10575553, 12920162, 16399341 Closed in the default model.

29. MAR06795, EC 1.11.1.8
   2 3,5-diiodo-L-tyrosine + H2O2 → dehydroalanine + 2 H2O + thyroxine  (cytosol)
   Genes: TPO Closed in the default model.

30. MAR06796, EC 1.11.1.8
   3,5-diiodo-L-tyrosine + 3-iodo-L-tyrosine + H2O2 → dehydroalanine + 2 H2O + triiodothyronine  (cytosol)
   Genes: TPO Closed in the default model.

31. MAR07930, EC 5.3.3.1
   NAD+ + pregnenolone → H+ + NADH + progesterone  (cytosol)
   Genes: HSD3B1 or HSD3B2

32. MAR07934, EC 1.14.15.5
   11-deoxycorticosterone + H+ + NADPH + 2 O2 → aldosterone + 2 H2O + NADP+  (mitochondria)
   Genes: CYP11B2

33. MAR07936, EC 1.14.99.9
   17alpha-hydroxypregnenolone + H+ + NADPH + 0.5 O2 → acetaldehyde + dehydroepiandrosterone + H2O + NADP+  (endoplasmic reticulum)
   Genes: CYP17A1 Closed in the default model.

34. MAR07954, EC 5.3.3.1
   dehydroepiandrosterone + NAD+ → 4-androstene-3,17-dione + H+ + NADH  (endoplasmic reticulum)
   Genes: HSD3B1 or HSD3B2 Closed in the default model.

35. MAR07940
   4-androstene-3,17-dione + NADPH + 2 O2 → estrone + formate + 2 H2O + NADP+  (endoplasmic reticulum)
   Genes: CYP3A43 or CYP2D6 or CYP3A5 or CYP2C18 or CYP2E1 or CYP2J2 or CYP19A1 or CYP1B1 or CYP2C9 or CYP2C8 or CYP1A1 or CYP1A2 or CYP4B1 or CYP2U1 or CYP3A4 or CYP3A7 or CYP2S1 or CYP4F11 or CYP4Z1 or CYP4F12 or CYP4X1 or CYP4F8 or CYP2B6 or CYP2F1 or CYP2A13 or CYP2A7 or CYP2A6 or CYP3A7-CYP3A51P Closed in the default model.

36. MAR07962, EC 2.4.1.17
   estrone + UDP-glucuronate → estrone-glucuronide + UDP  (endoplasmic reticulum)
   Genes: UGT1A1 or UGT1A8 or UGT1A10 Closed in the default model.

37. MAR07968, EC 1.1.1.62, 1.1.1.64
   estrone + H+ + NADH → estradiol-17beta + NAD+  (endoplasmic reticulum)
   Genes: HSD17B6 or HSD17B2 or HSD17B1 or HSD17B7 or HSD17B12 or HSD17B11 or HSD17B8 Closed in the default model.

38. MAR07648, EC 2.4.1.17
   estradiol-17beta + UDP-glucuronate → estradiol-17beta 3-glucuronide + UDP  (endoplasmic reticulum)
   Genes: UGT2B10 or UGT2A3 or UGT2B28 or UGT3A1 or UGT2B4 or UGT1A6 or UGT3A2 or UGT2B7 or UGT2A1 or UGT2B15 or UGT2B17 or UGT2B11 or UGT1A5 or UGT1A9 or UGT1A1 or UGT1A8 or UGT1A10 or UGT1A3 or UGT1A7 or UGT1A4

39. ESTRr
   estradiol-17beta + H+ + NADPH + O2 → estriol + H2O + NADP+  (endoplasmic reticulum)

40. MAR07984, EC 2.4.1.17
   estriol + UDP-glucuronate → 16-glucuronide-estriol + UDP  (endoplasmic reticulum)
   Genes: UGT2B28 or UGT2B4 or UGT1A1 or UGT1A8 or UGT1A10 Closed in the default model.

41. MAR02041, EC 1.1.1.62, 1.1.1.64
   estrone [endoplasmic reticulum] + H+ [cytosol] + NADPH [endoplasmic reticulum] → estradiol-17beta [endoplasmic reticulum] + NADP+ [endoplasmic reticulum]
   Genes: HSD17B6 or HSD17B2 or HSD17B1 or HSD17B7 or HSD17B12 or HSD17B11 or HSD17B8
   Evidence: PMID 19027824 Closed in the default model.

42. Testicular 17-Beta-Hydroxysteroid Dehydrogenase, EC 1.1.1.62
   estrone + H+ + NADPH → estradiol-17beta + NADP+  (endoplasmic reticulum)
   Genes: HSD17B7
   Evidence: PMID 12732193

43. MAR07955, EC 1.1.1.239
   4-androstene-3,17-dione + H+ + NADH → NAD+ + testosterone  (endoplasmic reticulum)
   Genes: HSD17B6 or HSD17B2 or HSD17B8 Closed in the default model.

44. MAR07941
   NADPH + 2 O2 + testosterone → estradiol-17beta + formate + 2 H2O + NADP+  (endoplasmic reticulum)
   Genes: CYP3A43 or CYP2D6 or CYP3A5 or CYP2C18 or CYP2E1 or CYP2J2 or CYP19A1 or CYP1B1 or CYP2C9 or CYP2C8 or CYP1A1 or CYP1A2 or CYP4B1 or CYP2U1 or CYP3A4 or CYP3A7 or CYP2S1 or CYP4F11 or CYP4Z1 or CYP4F12 or CYP4X1 or CYP4F8 or CYP2B6 or CYP2F1 or CYP2A13 or CYP2A7 or CYP2A6 or CYP3A7-CYP3A51P Closed in the default model.

45. MAR07957, EC 1.14.14.1
   H+ + NADPH + O2 + testosterone → 19-hydroxytestosterone + H2O + NADP+  (endoplasmic reticulum)
   Genes: CYP3A43 or CYP2D6 or CYP3A5 or CYP2C18 or CYP2E1 or CYP2J2 or CYP19A1 or CYP1B1 or CYP2C9 or CYP2C8 or CYP1A1 or CYP1A2 or CYP4B1 or CYP2U1 or CYP3A4 or CYP3A7 or CYP2C19 or CYP2S1 or CYP4F11 or CYP4Z1 or CYP4F12 or CYP4X1 or CYP4F8 or CYP2B6 or CYP2F1 or CYP2A13 or CYP2A7 or CYP2A6 or CYP3A7-CYP3A51P Closed in the default model.

46. MAR07958, EC 1.14.14.1
   H+ + NADPH + O2 + testosterone → 6beta-hydroxytestosterone + H2O + NADP+  (endoplasmic reticulum)
   Genes: CYP3A7 or CYP3A7-CYP3A51P Closed in the default model.

47. MAR07959, EC 2.4.1.17
   testosterone + UDP-glucuronate → testosterone glucuronide + UDP  (endoplasmic reticulum)
   Genes: UGT2B28 or UGT2B7 or UGT2B17 or UGT1A1 or UGT1A8 or UGT1A10 Closed in the default model.

48. MAR07939, EC 5.3.3.1
   17alpha-hydroxypregnenolone + NAD+ → 17alpha-hydroxyprogesterone + H+ + NADH  (endoplasmic reticulum)
   Genes: HSD3B1 or HSD3B2

49. MAR07928, EC 1.14.99.10
   17alpha-hydroxyprogesterone + H+ + NADPH + O2 → 11-deoxycortisol + H2O + NADP+  (endoplasmic reticulum)
   Genes: CYP21A2 Closed in the default model.

50. MAR07938, EC 1.14.99.9
   17alpha-hydroxyprogesterone + H+ + NADPH + 0.5 O2 → 4-androstene-3,17-dione + acetaldehyde + H2O + NADP+  (endoplasmic reticulum)
   Genes: CYP17A1

51. MAR07942, EC 1.1.1.146
   cortisone + H+ + NADPH ⇌ cortisol + NADP+  (endoplasmic reticulum)
   Genes: HSD11B1

52. MAR07943, EC 1.1.1.-
   cortisone + H+ + NADH ⇌ cortisol + NAD+  (endoplasmic reticulum)
   Genes: HSD11B2

53. RE2768R, EC 2.3.1.65
   cortisol + H+ + NADPH → 11beta-hydroxyandrost-4-ene-3,17-dione + acetaldehyde + H2O + NADP+  (endoplasmic reticulum)
   Genes: CYP17A1
   Evidence: PMID 10049998

54. MAR07945, EC 3.1.6.2
   estrone 3-sulfate + H2O → estrone + H+ + sulfate  (endoplasmic reticulum)
   Genes: STS Closed in the default model.

55. MAR07948, EC 3.1.6.2
   H2O + pregnenolone sulfate → H+ + pregnenolone + sulfate  (endoplasmic reticulum)
   Genes: STS Closed in the default model.

56. MAR07931, EC 5.3.3.1
   NAD+ + pregnenolone → H+ + NADH + progesterone  (endoplasmic reticulum)
   Genes: HSD3B1 or HSD3B2 Closed in the default model.

57. MAR07932, EC 1.14.99.10
   H+ + NADPH + O2 + progesterone → 11-deoxycorticosterone + H2O + NADP+  (endoplasmic reticulum)
   Genes: CYP21A2 Closed in the default model.

58. MAR07937, EC 1.14.99.9
   H+ + NADPH + O2 + progesterone → 17alpha-hydroxyprogesterone + H2O + NADP+  (endoplasmic reticulum)
   Genes: CYP17A1 Closed in the default model.

59. MAR07950, EC 3.1.6.2
   cholesterol-sulfate + H2O → cholesterol + H+ + sulfate  (endoplasmic reticulum)
   Genes: STS Closed in the default model.

60. MAR07952, EC 3.1.6.2
   dehydroepiandrosterone sulfate + H2O → dehydroepiandrosterone + H+ + sulfate  (endoplasmic reticulum)
   Genes: STS Closed in the default model.

61. MAR07965, EC 2.4.1.17
   androsterone + UDP-glucuronate → androsterone-glucuronide + UDP  (endoplasmic reticulum)
   Genes: UGT2B28 or UGT2B7 or UGT2B17 or UGT1A1 or UGT1A8 or UGT1A10

62. MAR07970, EC 1.1.1.270
   androsterone + H+ + NADPH + 1.5 O2 → 16alpha-hydroxydehydroepiandrosterone + 2 H2O + NADP+  (endoplasmic reticulum)
   Genes: HSD17B7

63. MAR07971, EC 5.3.3.1
   16alpha-hydroxydehydroepiandrosterone + H+ + NADH → 5alpha-androstane-3,17-dione + H2O + NAD+  (endoplasmic reticulum)
   Genes: HSD3B1 or HSD3B2 Closed in the default model.

64. MAR07972, EC 5.3.3.1
   16alpha-hydroxydehydroepiandrosterone + H+ + NADPH → 5alpha-androstane-3,17-dione + H2O + NADP+  (endoplasmic reticulum)
   Genes: HSD3B1 or HSD3B2

65. MAR07973, EC 5.3.3.1
   17alpha-hydroxypregnenolone + NAD+ → 17alpha-hydroxyprogesterone + H+ + NADH  (cytosol)
   Genes: HSD3B1 or HSD3B2 Closed in the default model.

66. MAR01989, EC 1.14.15.4
   17alpha-hydroxyprogesterone + H+ + NADPH + O2 → 21-deoxycortisol + H2O + NADP+  (cytosol)
   Genes: CYP11B1 or CYP11B2 Closed in the default model.

67. MAR07974, EC 2.8.2.14
   5-alpha-dihydrotestosterone + PAPS → 5alpha-dihydrotestosterone-sulfate + H+ + PAP  (cytosol)
   Genes: SULT2A1 Closed in the default model.

68. MAR07978, EC 2.8.2.14
   PAPS + testosterone → H+ + PAP + testosterone sulfate  (cytosol)
   Genes: SULT2A1 Closed in the default model.

69. MAR07980, EC 2.4.1.17
   etiocholanolone + UDP-glucuronate → etiocholan-3alpha-ol-17-one 3-glucuronide + UDP  (endoplasmic reticulum)
   Genes: UGT1A1 or UGT1A8 or UGT1A10

70. MAR07987, EC 2.4.1.17
   5-alpha-dihydrotestosterone + UDP-glucuronate → 5alpha-dihydrotestosterone-glucuronide + UDP  (endoplasmic reticulum)
   Genes: UGT2B28 or UGT2B4 or UGT1A1 or UGT1A8 or UGT1A10 Closed in the default model.

71. UDP-Glucuronosyltransferase 1-10 Precursor, Microsomal, EC 2.4.1.17
   bilirubin + UDP-glucuronate ⇌ bilirubin-monoglucuronoside + UDP  (endoplasmic reticulum)
   Genes: UGT1A8
   Evidence: PMID 7945246

72. Hydroxylation of Androst-4-Ene-3, 17-Dione, EC 1.14.14.1
   4-androstene-3,17-dione + H+ + NADPH + O2 → H2O + NADP+ + 19-Hydroxyandrost-4-Ene-3,17-Dione  (cytosol)
   Genes: CYP2D6
   Evidence: PMID 21962087 Closed in the default model.

73. ESTR2r, EC 6.2.1.2
   16alpha-hydroxyestrone + H+ + NADH → estriol + NAD+  (endoplasmic reticulum) Closed in the default model.

Genes: ACAA1, EHHADH, HSD17B4, HSD17B10, HADHA, HADH, STS, STARD7, STARD8, STARD13, STAR, STARD9, STARD4, STARD5, STARD6, STARD10, COQ6, CYP2E1, CYP4V2, CYP11A1, CYP21A2, HSD3B1, HSD3B2, CYP11B1, CYP11B2, CYP17A1, SRD5A3, SRD5A1, SRD5A2, AKR1C2, AKR1C1, AKR1C3, AKR1C4, UGT2B10, UGT2A3, UGT2B28, UGT3A1, UGT2B4, UGT1A6, UGT3A2, UGT2B7, UGT2A1, UGT2B15, UGT2B17, UGT2B11, UGT1A5, UGT1A9, UGT1A1, UGT1A8, UGT1A10, UGT1A3, UGT1A7, UGT1A4, TPO, CYP3A43, CYP2D6, CYP3A5, CYP2C18, CYP2J2, CYP19A1, CYP1B1, CYP2C9, CYP2C8, CYP1A1, CYP1A2, CYP4B1, CYP2U1, CYP3A4, CYP3A7, CYP2S1, CYP4F11, CYP4Z1, CYP4F12, CYP4X1, CYP4F8, CYP2B6, CYP2F1, CYP2A13, CYP2A7, CYP2A6, CYP3A7-CYP3A51P, HSD11B1, HSD11B2, HSD17B6, HSD17B2, HSD17B8, CYP2C19, HSD17B1, HSD17B7, HSD17B12, HSD17B11, SULT2A1